EMBL GEMs Staphylococcus lentus F1142: Starch and sucrose metabolism
Organism: Staphylococcus lentus F1142
4 reactions and 3 genes.
The model file names no subsystems; reactions are grouped by the subsystem or pathway that their identifiers have in BiGG, VMH, KEGG or MetaCyc, so a group may be only a fragment of its pathway.

1. Beta-glucoside kinase (BGLK)
   ATP + H2O + Cellobiose => ADP + D-Glucose 6-phosphate + D-Glucose + H+  (cytosol)
   Genes: WP_017000348.1

2. Beta-fructofuranosidase (FFSD1r)
   H2O + Alpha,alpha'-Trehalose 6-phosphate => D-Fructose + D-Glucose 6-phosphate  (cytosol)
   Genes: WP_016999357.1

3. Maltose 6  phosphate glucosidase (MAL6PG), EC 3.2.1.122
   H2O + Maltose 6'-phosphate => D-Glucose 6-phosphate + D-Glucose  (cytosol)
   Genes: WP_016999357.1

4. Alpha glucosidase (MALT), EC 3.2.1.20
   H2O + Maltose => 2 D-Glucose  (cytosol)
   Genes: ACNMOQ_RS10265

Genes: WP_017000348.1, WP_016999357.1, ACNMOQ_RS10265